One subsystem of AGORA 1.03 Megasphaera elsdenii DSM 20460, a genome-scale metabolic model of Megasphaera elsdenii DSM 20460: 12 reactions and 13 genes.

1. N-Acetylglucosamine-6-Phosphate Deacetylase, EC 3.5.1.25
   N-acetyl-D-glucosamine 6-phosphate(2-) + Water => acetate + D-Glucosamine 6-phosphate  (cytosol)
   Genes: g.28311.CDS.461

2. Hexosaminidase, EC 3.2.1.52
   N,N-diacetylchitobiose + Water <=> 2 N-acetyl-D-glucosamine  (cytosol)
   Genes: g.28311.CDS.126

3. Glutamine-Fructose-6-Phosphate Transaminase, EC 2.6.1.16
   D-Fructose 6-phosphate + L-glutamine => D-Glucosamine 6-phosphate + L-glutamate(1-)  (cytosol)
   Genes: g.28311.CDS.1400

4. UDP-N-Acetylglucosamine Diphosphorylase, EC 2.7.7.23
   N-Acetyl-D-glucosamine 1-phosphate + proton + UTP => Diphosphate + UDP-N-acetyl-alpha-D-glucosamine(2-)  (cytosol)
   Genes: g.28311.CDS.813 and g.28311.CDS.813

5. UDP-N-acetylglucosamine 2-epimerase, EC 5.1.3.14
   UDP-N-acetyl-alpha-D-glucosamine(2-) <=> UDP-N-acetyl-D-mannosamine  (cytosol)
   Genes: g.28311.CDS.473

6. beta-1,4-N-acetylmannosaminyltransferase
   UDP-N-acetyl-D-mannosamine + Undecaprenyl diphospho N-acetyl-glucosamine <=> N-Acetyl-beta-D-mannosaminyl-1,4-N-acetyl-D- glucosaminyldiphosphoundecaprenol + proton + UDP  (cytosol)
   Genes: g.28311.CDS.434

7. UDP-N-acetyl-D-glucosamine 2-epimerase (Hydrolysis), EC 3.2.1.183, 5.1.3.14, 5.1.3.7
   Water + UDP-N-acetyl-alpha-D-glucosamine(2-) <=> N-acetyl-D-mannosamine + proton + UDP  (cytosol)
   Genes: g.28311.CDS.473

8. N-Acetyl-D-Mannosamine Kinase, EC 2.7.1.60
   N-acetyl-D-mannosamine + ATP => N-acetyl-D-mannosamine 6-phosphate(2-) + ADP + proton  (cytosol)
   Genes: g.28311.CDS.691

9. UDP-N-Acetylglucosamine 4-Epimerase, EC 5.1.3.2, 5.1.3.7
   UDP-N-acetyl-alpha-D-glucosamine(2-) <=> UDP-N-acetyl-D-galactosamine(2-)  (cytosol)
   Genes: g.28311.CDS.615 or g.28311.CDS.1086 or g.28311.CDS.1225

10. UDP-N-acetylglucosamine acyltransferase, EC 2.3.1.129
   (R)-3-Hydroxytetradecanoyl-[acyl-carrier protein] + UDP-N-acetyl-alpha-D-glucosamine(2-) <=> acyl carrier protein + UDP-3-O-(3-hydroxytetradecanoyl)-N-acetylglucosamine  (cytosol)
   Genes: g.28311.CDS.584

11. UDP-N-acetylglucosamine 1-carboxyvinyltransferase (EC 2.5.1.7)
   Phosphoenolpyruvate + UDP-N-acetyl-alpha-D-glucosamine(2-) <=> hydrogenphosphate + UDP-N-acetyl-3-O-(1-carboxyvinyl)-D-glucosamine  (cytosol)
   Genes: g.28311.CDS.1180

12. UDPgalactopyranose mutase, EC 5.4.99.9
   UDP-D-galactose(2-) => UDP-D-galacto-1,4-furanose  (cytosol)
   Genes: g.28311.CDS.717

Subsystem: Aminosugar metabolism